# Carotenoid biosynthesis - Rhizobium leguminosarum bv. trifolii WSM1325
KEGG pathway rlg00906
Organism: Rhizobium leguminosarum bv. trifolii WSM1325 (Prokaryotes > Bacteria > Alphaproteobacteria > Rhizobium)
Derived from the reference map by orthology, which does not show that the pathway is active here.
Class: Metabolism > Metabolism of terpenoids and polyketides

Reactions:
Geranylgeranyl diphosphate => Prephytoene diphosphate. 2 Geranylgeranyl diphosphate <=> Diphosphate + Prephytoene diphosphate (R02065, EC 2.5.1.32). Catalysed by 15-cis-phytoene synthase: Rleg_1696.
Prephytoene diphosphate => 15-cis-Phytoene. Prephytoene diphosphate <=> Diphosphate + 15-cis-Phytoene (R04218, EC 2.5.1.32). Catalysed by 15-cis-phytoene synthase: Rleg_1696.
Prephytoene diphosphate => 15-cis-Phytoene. Prephytoene diphosphate <=> all-trans-Phytoene + Diphosphate (R07270, EC 2.5.1.32). Catalysed by 15-cis-phytoene synthase: Rleg_1696.
